Peptidoglycan biosynthesis in Anabaena cylindrica PCC 7122
Subsystem of KBase model GCF_000317695.1, a genome-scale metabolic model of Anabaena cylindrica PCC 7122. It holds 7 reactions and 4 genes.
The model file names no subsystems; reactions are grouped by the subsystem or pathway that their identifiers have in BiGG, VMH, KEGG or MetaCyc, so a group may be only a fragment of its pathway.

1. Undecaprenyl-diphosphate phosphohydrolase (rxn03901_c0), EC 3.6.1.27
   H2O + Bactoprenyl diphosphate → Phosphate + 2 H+ + Undecaprenylphosphate  (cytosol)
   Genes: ANACY_RS24040

2. UDPMurAc(oyl-L-Ala-D-gamma-Glu-L-Lys-D-Ala-D-Ala):undecaprenyl-phosphate phospho-N-acetylmuramoyl-pentapeptide-transferase (rxn03903_c0), EC 2.7.8.13
   Undecaprenylphosphate + UDPMurAc(oyl-L-Ala-D-gamma-Glu-L-Lys-D-Ala-D-Ala) ⇌ UMP + MurAc(oyl-L-Ala-D-gamma-Glu-L-Lys-D-Ala-D-Ala)-diphospho- undecaprenol  (cytosol)
   Genes: ANACY_RS07800

3. UDP-N-acetylmuramoyl-L-alanyl-gamma-D-glutamyl-meso-2,6-diaminopimeloyl-D-alanyl-D-alanine:undecaprenyl-phosphate phospho-N-acetylmuramoyl-pentapeptide-transferase (rxn03904_c0), EC 2.7.8.13
   Undecaprenylphosphate + UDP-N-acetylmuramoyl-L-alanyl-D-glutamyl-6-carboxy-L-lysyl-D-alanyl- D-alanine ⇌ UMP + Undecaprenyl-diphospho-N-acetylmuramoyl-L-alanyl-D-glutamyl-meso-2-6-diaminopimeloyl-D-alanyl-D-alanine  (cytosol)
   Genes: ANACY_RS07800

4. UDP-N-acetyl-D-glucosamine:undecaprenyl-diphospho-N-acetylmuramoyl-L-alanyl-gamma-D-glutamyl-meso-2,6-diaminopimeloyl-D-alanyl-D-alanine 4-beta-N-acetylglucosaminlytransferase (rxn03408_c0), EC 2.4.1.227
   UDP-N-acetylglucosamine + Undecaprenyl-diphospho-N-acetylmuramoyl-L-alanyl-D-glutamyl-meso-2-6-diaminopimeloyl-D-alanyl-D-alanine ⇌ UDP + Undecaprenyl-diphospho-N-acetylmuramoyl--N-acetylglucosamine-L-ala-D-glu-meso-2-6-diaminopimeloyl-D-ala-D-ala  (cytosol)
   Genes: ANACY_RS18425

5. Undecaprenyl-diphospho-N-acetylmuramoyl-(N-acetylglucosamine)- (rxn03409_c0), EC 6.3.1.2
   ATP + NH3 + Undecaprenyl-diphospho-N-acetylmuramoyl--N-acetylglucosamine-L-ala-D-glu-meso-2-6-diaminopimeloyl-D-ala-D-ala → ADP + Phosphate + H+ + Undecaprenyl-diphospho-N-acetylmuramoyl-(N-acetylglucosamine)-L-alanyl-D-glutaminyl-meso-2,6-diaminopimeloyl-D-alanyl-D-alanine  (cytosol)
   Genes: ANACY_RS01495

6. UDP-N-acetyl-D-glucosamine:N-acetyl-alpha-D-muramyl(oyl-L-Ala-gamma-D-Glu-L-Lys-D-Ala-D-Ala)-diphosphoundecaprenol 4-beta-N-acetylglucosaminlytransferase (rxn03933_c0), EC 2.4.1.227
   UDP-N-acetylglucosamine + MurAc(oyl-L-Ala-D-gamma-Glu-L-Lys-D-Ala-D-Ala)-diphospho- undecaprenol ⇌ UDP + Undecaprenyl-diphospho-N-acetylmuramoyl-(N-acetylglucosamine)-L-alanyl-gamma-D-glutamyl-L-lysyl-D-alanyl-D-alanine  (cytosol)
   Genes: ANACY_RS18425

7. Undecaprenyl-diphospho-N-acetylmuramoyl-(N-acetylglucosamine)-L-alanyl-gamma-D-glutamyl-L-lysyl-D-alanyl-D-alanine:ammonia ligase (ADP-forming) (rxn03407_c0), EC 6.3.5.-
   ATP + NH3 + Undecaprenyl-diphospho-N-acetylmuramoyl-(N-acetylglucosamine)-L-alanyl-gamma-D-glutamyl-L-lysyl-D-alanyl-D-alanine → ADP + Phosphate + H+ + Undecaprenyl-diphospho-N-acetylmuramoyl-(N-acetylglucosamine)-L-alanyl-D-isoglutaminyl-L-lysyl-D-alanyl-D-alanine  (cytosol)
   Genes: ANACY_RS01495

Genes: ANACY_RS18425, ANACY_RS07800, ANACY_RS01495, ANACY_RS24040